One subsystem of HOT1A3_DRAM_genome_annotated_KO_2023_05_03_10_00_30_nogap_model_SEED_model (wosnat/HOT1A3-model), a genome-scale metabolic model of an organism or community that the file does not name: 9 reactions and 11 genes.
The model file names no subsystems; reactions are grouped by the subsystem or pathway that their identifiers have in BiGG, VMH, KEGG or MetaCyc, so a group may be only a fragment of its pathway.

1. L Phenylalanine tetrahydrobiopterin oxygen oxidoreductase 4 hydroxylating, EC 1.14.16.1
   O2 + L-Phenylalanine + Tetrahydrobiopterin → H2O + L-Tyrosine + Dihydrobiopterin  (cytosol_0)
   Genes: ACZ81_RS05480

2. D-Phenylalanine:2-oxoglutarate aminotransferase, EC 2.6.1.21
   2-Oxoglutarate + D-Phenylalanine ⇌ Phenylpyruvate + D-Glutamate  (cytosol_0)
   Genes: ACZ81_RS11185

3. Phenylpyruvate:oxygen oxidoreductase (hydroxylating,decarboxylating), EC 1.13.11.27
   O2 + Phenylpyruvate → CO2 + 2-Hydroxyphenylacetate  (cytosol_0)
   Genes: ACZ81_RS07490

4. L-Phenylalanine:2-oxoglutarate aminotransferase, EC 2.6.1.1, 2.6.1.5, 2.6.1.57
   2-Oxoglutarate + L-Phenylalanine ⇌ L-Glutamate + Phenylpyruvate  (cytosol_0)
   Genes: ACZ81_RS12715 or ACZ81_RS11065 or ACZ81_RS11420

5. L-Phenylalanine:oxygen 2-oxidoreductase (decarboxylating), EC 1.11.1.21, 1.11.1.7, 1.13.12.9
   O2 + L-Phenylalanine → H2O + CO2 + 2-Phenylacetamide  (cytosol_0)
   Genes: ACZ81_RS16130

6. 2-phenylacetamide amidohydrolase, EC 3.5.1.4
   H2O + H+ + 2-Phenylacetamide ⇌ NH3 + PACT  (cytosol_0)
   Genes: ACZ81_RS19175

7. Succinyl-CoA:acetyl-CoA C-acyltransferase, EC 2.3.1.-, 2.3.1.16, 2.3.1.174
   Acetyl-CoA + 5 H+ + Succinyl-CoA → CoA + 3-Oxoadipyl-CoA  (cytosol_0)
   Genes: ACZ81_RS02645

8. (S)-3-hydroxyacyl-CoA:NAD+ oxidoreductase, EC 1.1.1.157, 1.1.1.35
   NAD + 4 H+ + (3S)-3-Hydroxyadipyl-CoA ⇌ NADH + 3-Oxoadipyl-CoA  (cytosol_0)
   Genes: ACZ81_RS02650 or ACZ81_RS06160

9. (3S)-3-hydroxyacyl-CoA hydro-lyase, EC 4.2.1.17
   H2O + 5-Carboxy-2-pentenoyl-CoA ⇌ H+ + (3S)-3-Hydroxyadipyl-CoA  (cytosol_0)
   Genes: ACZ81_RS02650 or ACZ81_RS06160

Subsystem: Phenylalanine metabolism